A KEGG organism pathway
Organism: Zymomonas mobilis subsp. pomaceae ATCC 29192 (Prokaryotes > Bacteria > Alphaproteobacteria > Zymomonas)
Genes are placed on KEGG's reference pathway by orthology. The organism may not use every step.

## Reactions
  Phenyllactate <=> Phenylpyruvate. Phenyllactate + NAD+ <=> Phenylpyruvate + NADH + H+ (R01370, EC 1.1.1.237). Catalysed by hydroxycarboxylate dehydrogenase B: Zymop_1077.
  Phenylpyruvate <=> L-Phenylalanine. L-Phenylalanine + 2-Oxoglutarate <=> Phenylpyruvate + L-Glutamate (R00694, EC 2.6.1.1, 2.6.1.57, 2.6.1.9). Catalysed by aspartate aminotransferase: Zymop_0855; histidinol-phosphate aminotransferase: Zymop_0655, Zymop_0787; aromatic-amino-acid transaminase: Zymop_0331.
  Phenyllactate <=> Phenylpyruvate. Phenyllactate + NADP+ <=> Phenylpyruvate + NADPH + H+ (R01371, EC 1.1.1.237). Catalysed by hydroxycarboxylate dehydrogenase B: Zymop_1077.

Name of this pathway: Phenylalanine metabolism - Zymomonas mobilis subsp. pomaceae ATCC 29192
KEGG pathway zmp00360
Class: Metabolism > Amino acid metabolism
